bin_024 (David-Lee86/min-com-choc): lipid IVA biosynthesis (generic)
Organism: an organism or community that the file does not name
6 reactions and 3 genes.

reaction | equation | compartment | EC | gene rule | PMID
RXN-22480 | UDP-N-acetyl-α-D-glucosamine + a (3R)-3-hydroxyacyl-[acyl-carrier protein] -> UDP-3-O-[(3R)-3-hydroxyacyl]-N-acetyl-α-D-glucosamine + a soluble [acyl-carrier protein] | cytosol | - | - | -
RXN-22481 | UDP-3-O-[(3R)-3-hydroxyacyl]-N-acetyl-α-D-glucosamine + H2O -> UDP-3-O-[(3R)-3-hydroxyacyl]-α-D-glucosamine + acetate | cytosol | - | (bin_024_contig103_4253_4585_-) or (bin_024_contig103_3733_4239_-) | -
RXN-22482 | a (3R)-3-hydroxyacyl-[acyl-carrier protein] + UDP-3-O-[(3R)-3-hydroxyacyl]-α-D-glucosamine -> UDP-2-N,3-O-bis[(3R)-3-hydroxyacyl]-α-D-glucosamine + a soluble [acyl-carrier protein] + H+ | cytosol | - | - | -
RXN-22483 | UDP-2-N,3-O-bis[(3R)-3-hydroxyacyl]-α-D-glucosamine + H2O -> a lipid X + UMP + 2 H+ | cytosol | - | - | -
RXN-22484 | a lipid X + UDP-2-N,3-O-bis[(3R)-3-hydroxyacyl]-α-D-glucosamine -> a lipid A disaccharide + UDP + H+ | cytosol | - | - | -
RXN-22485 | a lipid A disaccharide + ATP -> a lipid IVA + ADP + H+ | cytosol | - | bin_024_contig71_5271_6254_+ | -

Genes: bin_024_contig103_4253_4585_-, bin_024_contig103_3733_4239_-, bin_024_contig71_5271_6254_+